Purine metabolism - Mycobacterium tuberculosis CTRI-2
KEGG pathway mto00230
Organism: Mycobacterium tuberculosis CTRI-2 (Prokaryotes > Bacteria > Actinomycetota > Mycobacterium)
Derived from the reference map by orthology, which does not show that the pathway is active here.
Class: Metabolism > Nucleotide metabolism

De novo purine biosynthesis, PRPP + glutamine => IMP (module M00048, complete in this genome):
1. 5-Phospho-alpha-D-ribose 1-diphosphate + L-Glutamine => 5-Phosphoribosylamine. 5-Phosphoribosylamine + Diphosphate + L-Glutamate <=> L-Glutamine + 5-Phospho-alpha-D-ribose 1-diphosphate + H2O (R01072, EC 2.4.2.14). Catalysed by amidophosphoribosyltransferase: purF (MTCTRI2_0825).
2. 5-Phosphoribosylamine => 5'-Phosphoribosylglycinamide. ATP + 5-Phosphoribosylamine + Glycine <=> ADP + Orthophosphate + 5'-Phosphoribosylglycinamide (R04144, EC 6.3.4.13). Catalysed by phosphoribosylamine---glycine ligase: purD (MTCTRI2_0791).
3. 5'-Phosphoribosylglycinamide => 5'-Phosphoribosyl-N-formylglycinamide. 10-Formyltetrahydrofolate + 5'-Phosphoribosylglycinamide <=> Tetrahydrofolate + 5'-Phosphoribosyl-N-formylglycinamide (R04325, EC 2.1.2.2). Catalysed by phosphoribosylglycinamide formyltransferase 1: purN (MTCTRI2_0979). Alternatively: Formate + ATP + 5'-Phosphoribosylglycinamide <=> ADP + Orthophosphate + 5'-Phosphoribosyl-N-formylglycinamide (R06974, EC 6.3.1.21). Catalysed by phosphoribosylglycinamide formyltransferase 2: purT (MTCTRI2_0392).
4. 5'-Phosphoribosyl-N-formylglycinamide => 2-(Formamido)-N1-(5'-phosphoribosyl)acetamidine. ATP + 5'-Phosphoribosyl-N-formylglycinamide + L-Glutamine + H2O <=> ADP + Orthophosphate + 2-(Formamido)-N1-(5'-phosphoribosyl)acetamidine + L-Glutamate (R04463, EC 6.3.5.3). Catalysed by phosphoribosylformylglycinamidine synthase subunit PurS: MTCTRI2_0806; phosphoribosylformylglycinamidine synthase subunit PurQ / glutaminase: purQ (MTCTRI2_0807); phosphoribosylformylglycinamidine synthase subunit PurL: purL (MTCTRI2_0820).
5. 2-(Formamido)-N1-(5'-phosphoribosyl)acetamidine => Aminoimidazole ribotide. ATP + 2-(Formamido)-N1-(5'-phosphoribosyl)acetamidine <=> ADP + Orthophosphate + Aminoimidazole ribotide (R04208, EC 6.3.3.1). Catalysed by phosphoribosylformylglycinamidine cyclo-ligase: purM (MTCTRI2_0826).
6. Aminoimidazole ribotide => 5-Carboxyamino-1-(5-phospho-D-ribosyl)imidazole. ATP + Aminoimidazole ribotide + HCO3- <=> ADP + Orthophosphate + 5-Carboxyamino-1-(5-phospho-D-ribosyl)imidazole (R07404, EC 6.3.4.18). Catalysed by 5-(carboxyamino)imidazole ribonucleotide synthase: purK (MTCTRI2_3343).
7. 5-Carboxyamino-1-(5-phospho-D-ribosyl)imidazole <=> 1-(5-Phospho-D-ribosyl)-5-amino-4-imidazolecarboxylate (R07405, EC 5.4.99.18). Catalysed by 5-(carboxyamino)imidazole ribonucleotide mutase: purE (MTCTRI2_3342).
8. 1-(5-Phospho-D-ribosyl)-5-amino-4-imidazolecarboxylate <=> 1-(5'-Phosphoribosyl)-5-amino-4-(N-succinocarboxamide)-imidazole. ATP + 1-(5-Phospho-D-ribosyl)-5-amino-4-imidazolecarboxylate + L-Aspartate <=> ADP + Orthophosphate + 1-(5'-Phosphoribosyl)-5-amino-4-(N-succinocarboxamide)-imidazole (R04591, EC 6.3.2.6). Catalysed by phosphoribosylaminoimidazole-succinocarboxamide synthase: MTCTRI2_0799.
9. 1-(5'-Phosphoribosyl)-5-amino-4-(N-succinocarboxamide)-imidazole <=> 1-(5'-Phosphoribosyl)-5-amino-4-imidazolecarboxamide. 1-(5'-Phosphoribosyl)-5-amino-4-(N-succinocarboxamide)-imidazole <=> Fumarate + 1-(5'-Phosphoribosyl)-5-amino-4-imidazolecarboxamide (R04559, EC 4.3.2.2). Catalysed by adenylosuccinate lyase: purB (MTCTRI2_0796).
10. 1-(5'-Phosphoribosyl)-5-amino-4-imidazolecarboxamide => 1-(5'-Phosphoribosyl)-5-formamido-4-imidazolecarboxamide. 10-Formyltetrahydrofolate + 1-(5'-Phosphoribosyl)-5-amino-4-imidazolecarboxamide <=> Tetrahydrofolate + 1-(5'-Phosphoribosyl)-5-formamido-4-imidazolecarboxamide (R04560, EC 2.1.2.3). Catalysed by phosphoribosylaminoimidazolecarboxamide formyltransferase / IMP cyclohydrolase: purH (MTCTRI2_0980).
11. 1-(5'-Phosphoribosyl)-5-formamido-4-imidazolecarboxamide <=> IMP. IMP + H2O <=> 1-(5'-Phosphoribosyl)-5-formamido-4-imidazolecarboxamide (R01127, EC 3.5.4.10). Catalysed by phosphoribosylaminoimidazolecarboxamide formyltransferase / IMP cyclohydrolase: purH.

Guanine ribonucleotide biosynthesis, IMP => GDP,GTP (module M00050, complete in this genome):
1. IMP => Xanthosine 5'-phosphate. IMP + NAD+ + H2O <=> Xanthosine 5'-phosphate + NADH + H+ (R01130, EC 1.1.1.205). Catalysed by IMP dehydrogenase: guaB3 (MTCTRI2_3482), guaB2 (MTCTRI2_3483).
2. Xanthosine 5'-phosphate => GMP. ATP + Xanthosine 5'-phosphate + Ammonia <=> AMP + Diphosphate + GMP (R01230, EC 6.3.5.2). Catalysed by GMP synthase (glutamine-hydrolysing): guaA (MTCTRI2_3468). Alternatively: ATP + Xanthosine 5'-phosphate + L-Glutamine + H2O <=> AMP + Diphosphate + GMP + L-Glutamate (R01231, EC 6.3.5.2). Catalysed by GMP synthase (glutamine-hydrolysing): guaA.
3. GMP <=> GDP. ATP + GMP <=> ADP + GDP (R00332, EC 2.7.4.8). Catalysed by guanylate kinase: gmk (MTCTRI2_1426).
4. GDP <=> GTP. ATP + GDP <=> ADP + GTP (R00330, EC 2.7.4.6). Catalysed by nucleoside-diphosphate kinase: ndk (MTCTRI2_2490).

Adenine ribonucleotide biosynthesis, IMP => ADP,ATP (module M00049, complete in this genome):
1. IMP => N6-(1,2-Dicarboxyethyl)-AMP. GTP + IMP + L-Aspartate <=> GDP + Orthophosphate + N6-(1,2-Dicarboxyethyl)-AMP (R01135, EC 6.3.4.4). Catalysed by adenylosuccinate synthase: purA (MTCTRI2_0364).
2. N6-(1,2-Dicarboxyethyl)-AMP => AMP. N6-(1,2-Dicarboxyethyl)-AMP <=> Fumarate + AMP (R01083, EC 4.3.2.2). Catalysed by adenylosuccinate lyase: purB.
3. AMP <=> ADP. ATP + AMP <=> 2 ADP (R00127, EC 2.7.4.3). Catalysed by adenylate kinase: adk (MTCTRI2_0749).
4. ADP <=> ATP. ATP + NDP <=> ADP + Nucleoside triphosphate (R00331, EC 2.7.4.6). Catalysed by nucleoside-diphosphate kinase: ndk.

Deoxyribonucleotide biosynthesis, ADP/GDP/CDP/UDP => dATP/dGTP/dCTP/dUTP (module M00053, complete in this genome):
1. ADP => dADP. dADP + Thioredoxin disulfide + H2O <=> Thioredoxin + ADP (R02017, EC 1.17.4.1). Catalysed by ribonucleoside-diphosphate reductase alpha chain: nrdE (MTCTRI2_3114), nrdZ (MTCTRI2_0579); ribonucleoside-diphosphate reductase beta chain: nrdF2 (MTCTRI2_3111), nrdB (MTCTRI2_0237), nrdF1 (MTCTRI2_2014).
2. dADP <=> dATP. ATP + dADP <=> ADP + dATP (R01137, EC 2.7.4.6). Catalysed by nucleoside-diphosphate kinase: ndk.
3. New starting compound: GDP => dGDP. dGDP + Thioredoxin disulfide + H2O <=> GDP + Thioredoxin (R02019, EC 1.17.4.1). Catalysed by ribonucleoside-diphosphate reductase alpha chain: nrdE, nrdZ; ribonucleoside-diphosphate reductase beta chain: nrdF2, nrdB, nrdF1.
4. dGDP <=> dGTP. ATP + dGDP <=> ADP + dGTP (R01857, EC 2.7.4.6). Catalysed by nucleoside-diphosphate kinase: ndk.
5. New starting compound: CDP => dCDP. dCDP + Thioredoxin disulfide + H2O <=> Thioredoxin + CDP (R02024, EC 1.17.4.1). Catalysed by ribonucleoside-diphosphate reductase alpha chain: nrdE, nrdZ; ribonucleoside-diphosphate reductase beta chain: nrdF2, nrdB, nrdF1.
6. dCDP => dCTP. ATP + dCDP <=> ADP + dCTP (R02326, EC 2.7.4.6). Catalysed by nucleoside-diphosphate kinase: ndk.
7. New starting compound: UDP => dUDP. dUDP + Thioredoxin disulfide + H2O <=> Thioredoxin + UDP (R02018, EC 1.17.4.1). Catalysed by ribonucleoside-diphosphate reductase alpha chain: nrdE, nrdZ; ribonucleoside-diphosphate reductase beta chain: nrdF2, nrdB, nrdF1.
8. dUDP => dUTP. ATP + dUDP <=> ADP + dUTP (R02331, EC 2.7.4.6). Catalysed by nucleoside-diphosphate kinase: ndk.

Further reactions:
* Adenosine => Inosine. Adenosine + H2O <=> Inosine + Ammonia (R01560, EC 3.5.4.4). Catalysed by adenosine deaminase: add (MTCTRI2_3381); purine-nucleoside/S-methyl-5'-thioadenosine phosphorylase / adenosine deaminase: yfiH (MTCTRI2_2185).
* Inosine <=> Hypoxanthine. Inosine + Orthophosphate <=> Hypoxanthine + alpha-D-Ribose 1-phosphate (R01863, EC 2.4.2.1). Catalysed by purine-nucleoside phosphorylase: deoD (MTCTRI2_3374); purine-nucleoside/S-methyl-5'-thioadenosine phosphorylase / adenosine deaminase: yfiH.
* Guanosine <=> Guanine. Guanosine + Orthophosphate <=> Guanine + alpha-D-Ribose 1-phosphate (R02147, EC 2.4.2.1). Catalysed by purine-nucleoside phosphorylase: deoD; purine-nucleoside/S-methyl-5'-thioadenosine phosphorylase / adenosine deaminase: yfiH.
* D-Ribose 5-phosphate => 5-Phospho-alpha-D-ribose 1-diphosphate. ATP + D-Ribose 5-phosphate <=> AMP + 5-Phospho-alpha-D-ribose 1-diphosphate (R01049, EC 2.7.6.1). Catalysed by ribose-phosphate pyrophosphokinase: prsA (MTCTRI2_1042).
* 1-(5'-Phosphoribosyl)-5-amino-4-imidazolecarboxamide <=> 5-Amino-4-imidazolecarboxyamide. 1-(5'-Phosphoribosyl)-5-amino-4-imidazolecarboxamide + Diphosphate <=> 5-Amino-4-imidazolecarboxyamide + 5-Phospho-alpha-D-ribose 1-diphosphate (R04378, EC 2.4.2.7). Catalysed by adenine phosphoribosyltransferase: apt (MTCTRI2_2632).
* Hypoxanthine => IMP. IMP + Diphosphate <=> Hypoxanthine + 5-Phospho-alpha-D-ribose 1-diphosphate (R01132, EC 2.4.2.8). Catalysed by hypoxanthine phosphoribosyltransferase: hpt (MTCTRI2_3689).
* Adenine <=> Deoxyadenosine. Deoxyadenosine + Orthophosphate <=> Adenine + 2-Deoxy-D-ribose 1-phosphate (R02557, EC 2.4.2.1). Catalysed by purine-nucleoside phosphorylase: deoD.
* dAMP <=> dADP. ATP + dAMP <=> ADP + dADP (R01547, EC 2.7.4.3). Catalysed by adenylate kinase: adk.
* Deoxyadenosine => Deoxyinosine. Deoxyadenosine + H2O <=> Deoxyinosine + Ammonia (R02556, EC 3.5.4.4). Catalysed by adenosine deaminase: add.
* Deoxyinosine <=> Hypoxanthine. Deoxyinosine + Orthophosphate <=> Hypoxanthine + 2-Deoxy-D-ribose 1-phosphate (R02748, EC 2.4.2.1). Catalysed by purine-nucleoside phosphorylase: deoD.
* AMP <=> Adenine. AMP + Diphosphate <=> Adenine + 5-Phospho-alpha-D-ribose 1-diphosphate (R00190, EC 2.4.2.7). Catalysed by adenine phosphoribosyltransferase: apt.
* Inosine => Hypoxanthine. Inosine + H2O <=> Hypoxanthine + D-Ribose (R01770, EC 3.2.2.1). Catalysed by purine nucleosidase: iunH (MTCTRI2_3464).
* Adenosine <=> AMP. ATP + Adenosine <=> ADP + AMP (R00185, EC 2.7.1.20). Catalysed by adenosine kinase: cbhK (MTCTRI2_2237).
* Adenosine => Adenine. Adenosine + H2O <=> Adenine + D-Ribose (R01245, EC 3.2.2.1). Catalysed by purine nucleosidase: iunH.
* Adenosine <=> Adenine. Adenosine + Orthophosphate <=> Adenine + alpha-D-Ribose 1-phosphate (R01561, EC 2.4.2.1). Catalysed by purine-nucleoside phosphorylase: deoD; purine-nucleoside/S-methyl-5'-thioadenosine phosphorylase / adenosine deaminase: yfiH.
* Xanthine => Xanthosine 5'-phosphate. Xanthosine 5'-phosphate + Diphosphate <=> Xanthine + 5-Phospho-alpha-D-ribose 1-diphosphate (R02142, EC 2.4.2.8). Catalysed by hypoxanthine phosphoribosyltransferase: hpt.
* Xanthosine => Xanthine. Xanthosine + H2O <=> Xanthine + D-Ribose (R02143, EC 3.2.2.1). Catalysed by purine nucleosidase: iunH.
* Xanthosine <=> Xanthine. Xanthosine + Orthophosphate <=> Xanthine + alpha-D-Ribose 1-phosphate (R02297, EC 2.4.2.1). Catalysed by purine-nucleoside phosphorylase: deoD.
* Urea => HCO3- + Ammonia. Urea + 2 H2O <=> HCO3- + 2 Ammonia (R13420, EC 3.5.1.5). Catalysed by urease subunit alpha: ureC (MTCTRI2_1882); urease subunit beta: ureB (MTCTRI2_1881); urease subunit gamma: ureA (MTCTRI2_1880).
* ADP => P1,P4-Bis(5'-adenosyl)tetraphosphate. ADP + ATP <=> Orthophosphate + P1,P4-Bis(5'-adenosyl)tetraphosphate (R00126, EC 2.7.7.53). Catalysed by ATP adenylyltransferase: MTCTRI2_2662.
* ATP => AMP. ATP + H2O <=> AMP + Diphosphate (R00087, EC 3.6.1.9). Catalysed by nucleoside triphosphate diphosphatase: MTCTRI2_1047.
* ATP => 3',5'-Cyclic AMP. ATP <=> 3',5'-Cyclic AMP + Diphosphate (R00089, EC 4.6.1.1). Catalysed by adenylate cyclase: MTCTRI2_1295, cya (MTCTRI2_1652), MTCTRI2_3713.
* 3',5'-Cyclic AMP => AMP. 3',5'-Cyclic AMP + H2O <=> AMP (R00191, EC 3.1.4.53). Catalysed by 3',5'-cyclic-AMP phosphodiesterase: MTCTRI2_0822.
* GMP => IMP. IMP + Ammonia + NADP+ <=> GMP + NADPH + H+ (R01134, EC 1.7.1.7). Catalysed by GMP reductase: guaB1 (MTCTRI2_1875).
* Guanosine => Guanine. Guanosine + H2O <=> Guanine + D-Ribose (R01677, EC 3.2.2.1). Catalysed by purine nucleosidase: iunH.
* Guanine => GMP. GMP + Diphosphate <=> Guanine + 5-Phospho-alpha-D-ribose 1-diphosphate (R01229, EC 2.4.2.8). Catalysed by hypoxanthine phosphoribosyltransferase: hpt.
* dGTP => dGMP. dGTP + H2O <=> dGMP + Diphosphate (R01855, EC 3.6.1.-). Catalysed by XTP/dITP diphosphohydrolase: MTCTRI2_1378.
* dGMP <=> dGDP. ATP + dGMP <=> ADP + dGDP (R02090, EC 2.7.4.8). Catalysed by guanylate kinase: gmk.
* N6-Succino-2-amino-2'-deoxyadenylate => dZMP. N6-Succino-2-amino-2'-deoxyadenylate <=> dZMP + Fumarate (R12851, EC 4.3.2.2). Catalysed by adenylosuccinate lyase: purB.
* dZMP => dZDP. dZMP + ATP <=> dZDP + ADP (R12852, EC 2.7.4.8). Catalysed by guanylate kinase: gmk.
* dZDP => dZTP. dZDP + ATP <=> dZTP + ADP (R12853, EC 2.7.4.6). Catalysed by nucleoside-diphosphate kinase: ndk.
* Deoxyguanosine <=> Guanine. Deoxyguanosine + Orthophosphate <=> Guanine + 2-Deoxy-D-ribose 1-phosphate (R01969, EC 2.4.2.1). Catalysed by purine-nucleoside phosphorylase: deoD.
* dGTP => Deoxyguanosine. dGTP + H2O <=> Deoxyguanosine + Triphosphate (R01856, EC 3.1.5.1). Catalysed by dGTPase: dgt (MTCTRI2_2387).
* GTP => GMP. GTP + H2O <=> GMP + Diphosphate (R00426, EC 3.6.1.9). Catalysed by nucleoside triphosphate diphosphatase: MTCTRI2_1047.
* GTP => Guanosine 3'-diphosphate 5'-triphosphate. ATP + GTP <=> AMP + Guanosine 3'-diphosphate 5'-triphosphate (R00429, EC 2.7.6.5). Catalysed by GTP diphosphokinase / guanosine-3',5'-bis(diphosphate) 3'-diphosphatase: relA (MTCTRI2_2631).
* Guanosine 3'-diphosphate 5'-triphosphate <=> Guanosine 3',5'-bis(diphosphate). Guanosine 3'-diphosphate 5'-triphosphate + H2O <=> Guanosine 3',5'-bis(diphosphate) + Orthophosphate (R03409, EC 3.6.1.11, 3.6.1.40). Catalysed by exopolyphosphatase / guanosine-5'-triphosphate,3'-diphosphate pyrophosphatase: MTCTRI2_0502, MTCTRI2_1052.
* Guanosine 3',5'-bis(diphosphate) <=> GDP. Guanosine 3',5'-bis(diphosphate) + H2O <=> GDP + Diphosphate (R00336, EC 3.1.7.2). Catalysed by GTP diphosphokinase / guanosine-3',5'-bis(diphosphate) 3'-diphosphatase: relA.
* GTP => 3',5'-Cyclic GMP. GTP <=> 3',5'-Cyclic GMP + Diphosphate (R00434, EC 4.6.1.1). Catalysed by adenylate cyclase: MTCTRI2_1295, cya, MTCTRI2_3713.
* IDP <=> ITP. ATP + IDP <=> ADP + ITP (R00722, EC 2.7.4.6). Catalysed by nucleoside-diphosphate kinase: ndk.
* ITP => IMP. ITP + H2O <=> IMP + Diphosphate (R00720, EC 3.6.1.66). Catalysed by XTP/dITP diphosphohydrolase: MTCTRI2_1378; nucleoside triphosphate diphosphatase: MTCTRI2_1047.
* alpha-D-Ribose 1-phosphate <=> D-Ribose 5-phosphate (R01057, EC 5.4.2.2). Catalysed by phosphoglucomutase: pgmA (MTCTRI2_3132).
* XTP => Xanthosine 5'-phosphate. XTP + H2O <=> Xanthosine 5'-phosphate + Diphosphate (R02720, EC 3.6.1.66). Catalysed by XTP/dITP diphosphohydrolase: MTCTRI2_1378.
* dIDP <=> dITP. ATP + dIDP <=> ADP + dITP (R03530, EC 2.7.4.6). Catalysed by nucleoside-diphosphate kinase: ndk.
* dITP => 2'-Deoxyinosine 5'-phosphate. dITP + H2O <=> 2'-Deoxyinosine 5'-phosphate + Diphosphate (R03531, EC 3.6.1.66). Catalysed by XTP/dITP diphosphohydrolase: MTCTRI2_1378.
* Sulfate => Adenylyl sulfate. ATP + Sulfate <=> Diphosphate + Adenylyl sulfate (R00529, EC 2.7.7.4). Catalysed by bifunctional enzyme CysN/CysC: cysN (MTCTRI2_1317); sulfate adenylyltransferase subunit 2: cysD (MTCTRI2_1316).
* Adenylyl sulfate => 3'-Phosphoadenylyl sulfate. ATP + Adenylyl sulfate <=> ADP + 3'-Phosphoadenylyl sulfate (R00509, EC 2.7.1.25). Catalysed by bifunctional enzyme CysN/CysC: cysN.
* Adenylyl sulfate => P1,P4-Bis(5'-adenosyl)tetraphosphate. Adenylyl sulfate + ATP <=> Sulfate + P1,P4-Bis(5'-adenosyl)tetraphosphate (R01618, EC 2.7.7.53). Catalysed by ATP adenylyltransferase: MTCTRI2_2662.

Modules complete in this genome:
* De novo purine biosynthesis, PRPP + glutamine => IMP (M00048)
* Adenine ribonucleotide biosynthesis, IMP => ADP,ATP (M00049)
* Guanine ribonucleotide biosynthesis, IMP => GDP,GTP (M00050)
* Deoxyribonucleotide biosynthesis, ADP/GDP/CDP/UDP => dATP/dGTP/dCTP/dUTP (M00053)
* PRPP biosynthesis, ribose-5P => PRPP (M00005)
